One subsystem of AGORA2 Mycobacterium abscessus 5S 1215, a genome-scale metabolic model of Mycobacterium abscessus 5S 1215, version 2.01: 144 reactions and 24 genes.
Reactions are grouped by the subsystem they have in other AGORA2 strains.

reaction | equation | compartment | EC | gene rule | PMID
1-tetradecanoyl-sn-glycerol 3-phosphate O-acyltransferase (n-C12:0) | 1-acyl-sn-glycerol 3-phosphate(2-) + Dodecanoyl-ACP (n-C12:0ACP) -> acyl carrier protein + 1,2-didodecanoyl-sn-glycerol 3-phosphate | cytoplasm | 2.3.1.51 | HJ84_RS04075 or HJ84_RS0125590 or HJ84_RS22200 or HJ84_RS04070 or HJ84_RS20220 | -
2-methylbutanoyl-CoA[acyl-carrier-protein] transferase | 2-methylbutanoyl-CoA(4-) + acyl carrier protein <-> 2-methylbutanoyl-ACP,2-methylbutyryl-ACP + CoA | cytoplasm | 2.3.1.180 | HJ84_RS21825 or HJ84_RS21355 or HJ84_RS19230 or HJ84_RS21970 | -
14-methyl-hexa-decanoyl-ACP[acyl-carrier-protein] transferase | 14-methyl-hexa-decanoyl-ACP + CoA <-> acyl carrier protein + fa12coa,Anteiso-C17:0 CoA Anteisoheptadecanoyl-CoA | cytoplasm | 2.3.1.180 | HJ84_RS19230 or HJ84_RS21355 or HJ84_RS21825 or HJ84_RS21970 | -
12-methyl-tetra-decanoyl-ACP[acyl-carrier-protein] transferase | 12-methyl-tetra-decanoyl-ACP + CoA <-> acyl carrier protein + fa4coa,Anteiso-C15:0 CoA Anteisopentadecanoyl-CoA | cytoplasm | 2.3.1.180 | HJ84_RS21970 or HJ84_RS21825 or HJ84_RS21355 or HJ84_RS19230 | -
2-methylpropionyl-CoA[acyl-carrier-protein] transferase | acyl carrier protein + isobutyryl-CoA(4-) <-> 2-methylpropionyl-ACP,isobutyryl-ACP + CoA | cytoplasm | 2.3.1.180 | HJ84_RS19230 or HJ84_RS21825 or HJ84_RS21355 or HJ84_RS21970 | -
14-methyl-pentadecanoyl-ACP[acyl-carrier-protein] transferase | 14-methyl-pentadecanoyl-ACP + CoA <-> acyl carrier protein + fa6coa,Iso-C16:0 CoA Isohexadecanoyl-CoA | cytoplasm | 2.3.1.180 | HJ84_RS21970 or HJ84_RS19230 or HJ84_RS21355 or HJ84_RS21825 | -
15-methyl-hexa-decanoyl-ACP[acyl-carrier-protein] transferase | 15-methyl-hexa-decanoyl-ACP + CoA <-> acyl carrier protein + fa11coa, Iso-C17:0 CoA Isoheptadecanoyl-CoA | cytoplasm | 2.3.1.180 | HJ84_RS19230 or HJ84_RS21355 or HJ84_RS21825 or HJ84_RS21970 | -
13-methyl-tetra-decanoyl-ACP[acyl-carrier-protein] transferase | 13-methyl-tetra-decanoyl-ACP + CoA <-> acyl carrier protein + fa3coa,Iso-C15:0 CoA Isopentadecanoyl-CoA | cytoplasm | 2.3.1.180 | HJ84_RS21355 or HJ84_RS21825 or HJ84_RS19230 or HJ84_RS21970 | -
12-methyl-tridecanoyl-ACP[acyl-carrier-protein] transferase | 12-methyl-tridecanoyl-ACP + CoA <-> acyl carrier protein + fa1coa,Iso-C14:0 CoA Isotetradecanoyl-CoA | cytoplasm | 2.3.1.180 | HJ84_RS21355 or HJ84_RS21825 or HJ84_RS19230 or HJ84_RS21970 | -
3-methylbutanoyl-CoA[acyl-carrier-protein] transferase | acyl carrier protein + Isovaleryl-CoA <-> 3-methylbutanoyl-ACP,isovaleryl-ACP + CoA | cytoplasm | 2.3.1.180 | HJ84_RS21970 or HJ84_RS19230 or HJ84_RS21355 or HJ84_RS21825 | -
hexadecanoyl-ACP[acyl-carrier-protein] transferase | CoA + Palmitoyl-ACP (n-C16:0ACP) <-> acyl carrier protein + Palmitoyl-CoA (n-C16:0CoA) | cytoplasm | 2.3.1.180 | HJ84_RS21825 or HJ84_RS21355 or HJ84_RS19230 or HJ84_RS21970 | -
stearyl-ACP[acyl-carrier-protein] transferase | CoA + Octadecanoyl-ACP (n-C18:0ACP) <-> acyl carrier protein + Stearoyl-CoA (n-C18:0CoA) | cytoplasm | 2.3.1.180 | HJ84_RS19230 or HJ84_RS21825 or HJ84_RS21355 or HJ84_RS21970 | -
tetradecanoyl-ACP[acyl-carrier-protein] transferase | CoA + Myristoyl-ACP (n-C14:0ACP) <-> acyl carrier protein + Tetradecanoyl-CoA (n-C14:0CoA) | cytoplasm | 2.3.1.180 | HJ84_RS21970 or HJ84_RS19230 or HJ84_RS21355 or HJ84_RS21825 | -
myristoyl-1-acylglycerol-3-phosphate O-acyltransferase | 1-tetradecanoyl-sn-glycerol 3-phosphate + Tetradecanoyl-CoA (n-C14:0CoA) -> CoA + 1,2-ditetradecanoyl-sn-glycerol 3-phosphate | cytoplasm | 2.3.1.51 | HJ84_RS04075 or HJ84_RS0125590 or HJ84_RS22200 or HJ84_RS04070 or HJ84_RS20220 | -
CDP-diacylglycerol synthetase (n-C14:0) | CTP + H+ + 1,2-ditetradecanoyl-sn-glycerol 3-phosphate -> CDP-1,2-ditetradecanoylglycerol + Diphosphate | cytoplasm | 2.7.7.41 | HJ84_RS13480 | -
Phosphatidylglycerol synthase (n-C14:0) | CDP-1,2-ditetradecanoylglycerol + Glycerol 3-phosphate -> CMP + H+ + Phosphatidylglycerophosphate (ditetradecanoyl, n-C14:0) | cytoplasm | 2.7.8.5 | HJ84_RS14025 or HJ84_RS02325 or HJ84_RS20505 | -
Phosphatidylserine syntase (n-C14:0) | CDP-1,2-ditetradecanoylglycerol + L-serine -> CMP + H+ + phosphatidylserine (ditetradecanoyl, n-C14:0) | cytoplasm | 2.7.8.8 | HJ84_RS23670 | -
Phosphatidylserine decarboxylase (n-C14:0) | H+ + phosphatidylserine (ditetradecanoyl, n-C14:0) -> CO2 + phosphatidylethanolamine (ditetradecanoyl, n-C14:0) | cytoplasm | 4.1.1.65 | HJ84_RS23665 | -
stearoyl-1-acylglycerol-3-phosphate O-acyltransferase | 1-octadecanoyl-sn-glycerol 3-phosphate + Stearoyl-CoA (n-C18:0CoA) -> CoA + 1,2-dioctadecanoyl-sn-glycerol 3-phosphate | cytoplasm | 2.3.1.51 | HJ84_RS04070 or HJ84_RS20220 or HJ84_RS04075 or HJ84_RS0125590 or HJ84_RS22200 | -
CDP-diacylglycerol synthetase (n-C18:0) | CTP + H+ + 1,2-dioctadecanoyl-sn-glycerol 3-phosphate -> CDP-1,2-dioctadecanoylglycerol + Diphosphate | cytoplasm | 2.7.7.41 | HJ84_RS13480 | -
Phosphatidylglycerol synthase (n-C18:0) | CDP-1,2-dioctadecanoylglycerol + Glycerol 3-phosphate -> CMP + H+ + Phosphatidylglycerophosphate (dioctadecanoyl, n-C18:0) | cytoplasm | 2.7.8.5 | HJ84_RS20505 or HJ84_RS14025 or HJ84_RS02325 | -
phosphatidylglycerol phosphate phosphatase (n-C18:0) | H2O + Phosphatidylglycerophosphate (dioctadecanoyl, n-C18:0) -> Phosphatidylglycerol (dioctadecanoyl, n-C18:0) + phosphate | cytoplasm | 3.1.3.27 | - | -
stearoyl-cardiolipin synthase | 2 Phosphatidylglycerol (dioctadecanoyl, n-C18:0) <-> cardiolipin (tetraoctadecanoyl, n-C18:0) + Glycerol | cytoplasm | 2.7.8.- | - | -
anteisoheptadecanoyl-cardiolipin synthase | 2 Phosphatidylglycerol (14-methyl-hexadecanoyl, anteiso-C17) <-> cardiolipin (14-methyl-hexadecanoyl, anteiso-C17) + Glycerol | cytoplasm | 2.7.8.- | - | -
isoheptadecanoyl-cardiolipin synthase | 2 Phosphatidylglycerol (15-methyl-hexadecanoyl, iso-C17) <-> cardiolipin (15-methyl-hexadecanoyl, iso-C17) + Glycerol | cytoplasm | 2.7.8.- | - | -
Glycerol Kinase | ATP + Glycerol -> ADP + Glycerol 3-phosphate + H+ | cytoplasm | 2.7.1.30 | HJ84_RS24750 | -
anteisoheptadecanoyl-glycerol-3-phosphate O-acyltransferase | fa12coa,Anteiso-C17:0 CoA Anteisoheptadecanoyl-CoA + Glycerol 3-phosphate -> 1-anteisoheptadecanoyl-sn-glycerol 3-phosphate (14-methyl-hexadecanoyl, anteiso-C17) + CoA | cytoplasm | 2.3.1.15 | - | -
anteisoheptadecanoyl-1-acylglycerol-3-phosphate O-acyltransferase | 1-anteisoheptadecanoyl-sn-glycerol 3-phosphate (14-methyl-hexadecanoyl, anteiso-C17) + fa12coa,Anteiso-C17:0 CoA Anteisoheptadecanoyl-CoA -> CoA + 1,2-dianteisoheptadecanoyl-sn-glycerol 3-phosphate (14-methyl-hexadecanoyl, anteiso-C17) | cytoplasm | 2.3.1.51 | HJ84_RS04075 or HJ84_RS22200 or HJ84_RS0125590 or HJ84_RS04070 or HJ84_RS20220 | -
anteisoheptadecanoyl-phosphatidate cytidylyltransferase | CTP + H+ + 1,2-dianteisoheptadecanoyl-sn-glycerol 3-phosphate (14-methyl-hexadecanoyl, anteiso-C17) -> CDP-1,2-dianteisoheptadecanoylglycerol (14-methyl-hexadecanoyl, anteiso-C17) + Diphosphate | cytoplasm | 2.7.7.41 | HJ84_RS13480 | -
anteisoheptadecanoyl-CDPdiacylglycerolsn-glycerol-3-phosphate 3-phosphatidyltransferase | CDP-1,2-dianteisoheptadecanoylglycerol (14-methyl-hexadecanoyl, anteiso-C17) + Glycerol 3-phosphate -> CMP + H+ + Phosphatidylglycerophosphate (14-methyl-hexadecanoyl, anteiso-C17) | cytoplasm | 2.7.8.5 | HJ84_RS20505 or HJ84_RS14025 or HJ84_RS02325 | -
anteisoheptadecanoyl-Phosphatidylglycerophosphate phosphohydrolase | H2O + Phosphatidylglycerophosphate (14-methyl-hexadecanoyl, anteiso-C17) -> Phosphatidylglycerol (14-methyl-hexadecanoyl, anteiso-C17) + phosphate | cytoplasm | 3.1.3.27 | - | -
anteisoheptadecanoyl-CDPdiacylglycerol-serine O-phosphatidyltransferase | CDP-1,2-dianteisoheptadecanoylglycerol (14-methyl-hexadecanoyl, anteiso-C17) + L-serine -> CMP + H+ + Phosphatidylserine (14-methyl-hexadecanoyl, anteiso-C17) | cytoplasm | 2.7.8.8 | HJ84_RS23670 | -
anteisoheptadecanoyl-phosphatidylserine decarboxylase | H+ + Phosphatidylserine (14-methyl-hexadecanoyl, anteiso-C17) -> CO2 + Phosphatidylethanolamine (14-methyl-hexadecanoyl, anteiso-C17) | cytoplasm | 4.1.1.65 | HJ84_RS23665 | -
anteisoheptadecanoyl-phosphatidic acid phosphatase | H2O + 1,2-dianteisoheptadecanoyl-sn-glycerol 3-phosphate (14-methyl-hexadecanoyl, anteiso-C17) -> 1,2-Dianteisoheptadecanoyl-sn-glycerol + phosphate | cytoplasm | 3.1.3.4 | - | -
anteisoheptadecanoyl-UDP-glucosyltransferase (monoglucosyl) | 1,2-Dianteisoheptadecanoyl-sn-glycerol + UDPglucose <-> H+ + Monoglucosyl-1,2 dianteisoheptadecanoylglycerol + UDP | cytoplasm | - | - | -
anteisoheptadecanoyl-UDP-glucosyltransferase (diglucosyl) | Monoglucosyl-1,2 dianteisoheptadecanoylglycerol + UDPglucose <-> Diglucosyl-1,2 dianteisoheptadecanoylglycerol + H+ + UDP | cytoplasm | - | - | -
isoheptadecanoyl-glycerol-3-phosphate O-acyltransferase | Glycerol 3-phosphate + fa11coa, Iso-C17:0 CoA Isoheptadecanoyl-CoA -> 1-isoheptadecanoyl-sn-glycerol 3-phosphate (15-methyl-hexadecanoyl, iso-C17) + CoA | cytoplasm | 2.3.1.15 | - | -
isoheptadecanoyl-1-acylglycerol-3-phosphate O-acyltransferase | 1-isoheptadecanoyl-sn-glycerol 3-phosphate (15-methyl-hexadecanoyl, iso-C17) + fa11coa, Iso-C17:0 CoA Isoheptadecanoyl-CoA -> CoA + 1,2-diisoheptadecanoyl-sn-glycerol 3-phosphate (15-methyl-hexadecanoyl, iso-C17) | cytoplasm | 2.3.1.51 | HJ84_RS04070 or HJ84_RS20220 or HJ84_RS04075 or HJ84_RS22200 or HJ84_RS0125590 | -
isoheptadecanoyl-phosphatidate cytidylyltransferase | CTP + H+ + 1,2-diisoheptadecanoyl-sn-glycerol 3-phosphate (15-methyl-hexadecanoyl, iso-C17) -> CDP-1,2-diisoheptadecanoylglycerol (15-methyl-hexadecanoyl, iso-C17) + Diphosphate | cytoplasm | 2.7.7.41 | HJ84_RS13480 | -
isoheptadecanoyl-CDPdiacylglycerolsn-glycerol-3-phosphate 3-phosphatidyltransferase | CDP-1,2-diisoheptadecanoylglycerol (15-methyl-hexadecanoyl, iso-C17) + Glycerol 3-phosphate -> CMP + H+ + Phosphatidylglycerophosphate (15-methyl-hexadecanoyl, iso-C17) | cytoplasm | 2.7.8.5 | HJ84_RS20505 or HJ84_RS02325 or HJ84_RS14025 | -
isoheptadecanoyl-Phosphatidylglycerophosphate phosphohydrolase | H2O + Phosphatidylglycerophosphate (15-methyl-hexadecanoyl, iso-C17) -> Phosphatidylglycerol (15-methyl-hexadecanoyl, iso-C17) + phosphate | cytoplasm | 3.1.3.27 | - | -
isoheptadecanoyl-CDPdiacylglycerol-serine O-phosphatidyltransferase | CDP-1,2-diisoheptadecanoylglycerol (15-methyl-hexadecanoyl, iso-C17) + L-serine -> CMP + H+ + Phosphatidylserine (15-methyl-hexadecanoyl, iso-C17) | cytoplasm | 2.7.8.8 | HJ84_RS23670 | -
isoheptadecanoyl-phosphatidylserine decarboxylase | H+ + Phosphatidylserine (15-methyl-hexadecanoyl, iso-C17) -> CO2 + Phosphatidylethanolamine (15-methyl-hexadecanoyl, iso-C17) | cytoplasm | 4.1.1.65 | HJ84_RS23665 | -
isoheptadecanoyl-phosphatidic acid phosphatase | H2O + 1,2-diisoheptadecanoyl-sn-glycerol 3-phosphate (15-methyl-hexadecanoyl, iso-C17) -> 1,2-Diisoheptadecanoyl-sn-glycerol + phosphate | cytoplasm | 3.1.3.4 | - | -
glycerol-3-phosphate cytidylyltransferase | CTP + Glycerol 3-phosphate + H+ -> CDPglycerol + Diphosphate | cytoplasm | 2.7.7.39 | - | -
Glycerol-3-Phosphate Dehydrogenase (NAD) | Glycerol 3-phosphate + NAD+ <-> Dihydroxyacetone phosphate + H+ + NADH | cytoplasm | 1.1.1.94 | HJ84_RS12905 or HJ84_RS09510 | -
Alkaline Phosphatase | Dihydroxyacetone phosphate + H2O -> glycerone + phosphate | cytoplasm | 3.1.3.1 | HJ84_RS04440 | -
glycerol-3-phosphate dehydrogenase (NADP) | Glycerol 3-phosphate + NADP+ -> Dihydroxyacetone phosphate + H+ + NADPH | cytoplasm | 1.1.1.94 | HJ84_RS12905 or HJ84_RS09510 | -
Phosphatidylglycerol synthase (n-C12:0) | CDP-1,2-didodecanoylglycerol + Glycerol 3-phosphate -> CMP + H+ + Phosphatidylglycerophosphate (didodecanoyl, n-C12:0) | cytoplasm | 2.7.8.5 | HJ84_RS02325 or HJ84_RS14025 or HJ84_RS20505 | -
Phosphatidylglycerol synthase (n-C14:1) | CDP-1,2-ditetradec-7-enoylglycerol + Glycerol 3-phosphate -> CMP + H+ + Phosphatidylglycerophosphate (ditetradec-7-enoyl, n-C14:1) | cytoplasm | 2.7.8.5 | HJ84_RS14025 or HJ84_RS02325 or HJ84_RS20505 | -
Phosphatidylglycerol synthase (n-C16:0) | CDP-1,2-dihexadecanoylglycerol + Glycerol 3-phosphate -> CMP + H+ + Phosphatidylglycerophosphate (dihexadecanoyl, n-C16:0) | cytoplasm | 2.7.8.5 | HJ84_RS20505 or HJ84_RS02325 or HJ84_RS14025 | -
Phosphatidylglycerol synthase (n-C16:1) | CDP-1,2-dihexadec-9-enoylglycerol + Glycerol 3-phosphate -> CMP + H+ + Phosphatidylglycerophosphate (dihexadec-9-enoyl, n-C16:1) | cytoplasm | 2.7.8.5 | HJ84_RS20505 or HJ84_RS02325 or HJ84_RS14025 | -
Phosphatidylglycerol synthase (n-C18:1) | CDP-1,2-dioctadec-11-enoylglycerol + Glycerol 3-phosphate -> CMP + H+ + Phosphatidylglycerophosphate (dioctadec-11-enoyl, n-C18:1) | cytoplasm | 2.7.8.5 | HJ84_RS20505 or HJ84_RS14025 or HJ84_RS02325 | -
anteisopentadecanoyl-CDPdiacylglycerolsn-glycerol-3-phosphate 3-phosphatidyltransferase | CDP-1,2-dianteisopentadecanoylglycerol (12-methyl-tetradecanoyl, anteiso-C15) + Glycerol 3-phosphate -> CMP + H+ + Phosphatidylglycerophosphate (12-methyl-tetradecanoyl, anteiso-C15) | cytoplasm | 2.7.8.5 | HJ84_RS14025 or HJ84_RS02325 or HJ84_RS20505 | -
isotetradecanoyl-CDPdiacylglycerolsn-glycerol-3-phosphate 3-phosphatidyltransferase | CDP-1,2-diisotetradecanoylglycerol (12-methyl-tridecanoyl, iso-C14) + Glycerol 3-phosphate -> CMP + H+ + Phosphatidylglycerophosphate (12-methyltridecanoyl, iso-C14) | cytoplasm | 2.7.8.5 | HJ84_RS02325 or HJ84_RS14025 or HJ84_RS20505 | -
isopentadecanoyl-CDPdiacylglycerolsn-glycerol-3-phosphate 3-phosphatidyltransferase | CDP-1,2-diisopentadecanoylglycerol (13-methyl-tetradecanoyl, iso-C15) + Glycerol 3-phosphate -> CMP + H+ + Phosphatidylglycerophosphate (13-methyltetradecanoyl, iso-C15) | cytoplasm | 2.7.8.5 | HJ84_RS20505 or HJ84_RS14025 or HJ84_RS02325 | -
isohexadecanoyl-CDPdiacylglycerolsn-glycerol-3-phosphate 3-phosphatidyltransferase | CDP-1,2-diisohexadecanoylglycerol (14-methyl-pentadecanoyl, iso-C16) + Glycerol 3-phosphate -> CMP + H+ + Phosphatidylglycerophosphate (14-methylpentadecanoyl, iso-C16) | cytoplasm | 2.7.8.5 | HJ84_RS20505 or HJ84_RS14025 or HJ84_RS02325 | -
Phosphatidylserine syntase (n-C18:0) | CDP-1,2-dioctadecanoylglycerol + L-serine -> CMP + H+ + phosphatidylserine (dioctadecanoyl, n-C18:0) | cytoplasm | 2.7.8.8 | HJ84_RS23670 | -
Phosphatidylserine decarboxylase (n-C18:0) | H+ + phosphatidylserine (dioctadecanoyl, n-C18:0) -> CO2 + phosphatidylethanolamine (dioctadecanoyl, n-C18:0) | cytoplasm | 4.1.1.65 | HJ84_RS23665 | -
palmitoyl-1-acylglycerol-3-phosphate O-acyltransferase | 1-hexadecanoyl-sn-glycerol 3-phosphate + Palmitoyl-CoA (n-C16:0CoA) -> CoA + 1,2-dihexadecanoyl-sn-glycerol 3-phosphate | cytoplasm | 2.3.1.51 | HJ84_RS04070 or HJ84_RS20220 or HJ84_RS04075 or HJ84_RS0125590 or HJ84_RS22200 | -
CDP-diacylglycerol synthetase (n-C16:0) | CTP + H+ + 1,2-dihexadecanoyl-sn-glycerol 3-phosphate -> CDP-1,2-dihexadecanoylglycerol + Diphosphate | cytoplasm | 2.7.7.41 | HJ84_RS13480 | -
Phosphatidylserine syntase (n-C16:0) | CDP-1,2-dihexadecanoylglycerol + L-serine -> CMP + H+ + phosphatidylserine (dihexadecanoyl, n-C16:0) | cytoplasm | 2.7.8.8 | HJ84_RS23670 | -
Phosphatidylserine decarboxylase (n-C16:0) | H+ + phosphatidylserine (dihexadecanoyl, n-C16:0) -> CO2 + phosphatidylethanolamine (dihexadecanoyl, n-C16:0) | cytoplasm | 4.1.1.65 | HJ84_RS23665 | -
isotetradecanoyl-1-acylglycerol-3-phosphate O-acyltransferase | 1-isotetradecanoyl-sn-glycerol 3-phosphate (12-methyl-tridecanoyl, iso-C14) + fa1coa,Iso-C14:0 CoA Isotetradecanoyl-CoA -> CoA + H+ + 1,2-diisotetradecanoyl-sn-glycerol 3-phosphate (12-methyl-tridecanoyl, iso-C14) | cytoplasm | 2.3.1.51 | HJ84_RS04075 or HJ84_RS0125590 or HJ84_RS22200 or HJ84_RS04070 or HJ84_RS20220 | -
isotetradecanoyl-phosphatidate cytidylyltransferase | CTP + H+ + 1,2-diisotetradecanoyl-sn-glycerol 3-phosphate (12-methyl-tridecanoyl, iso-C14) -> CDP-1,2-diisotetradecanoylglycerol (12-methyl-tridecanoyl, iso-C14) + Diphosphate | cytoplasm | 2.7.7.41 | HJ84_RS13480 | -
isotetradecanoyl-CDPdiacylglycerol-serine O-phosphatidyltransferase | CDP-1,2-diisotetradecanoylglycerol (12-methyl-tridecanoyl, iso-C14) + L-serine -> CMP + H+ + Phosphatidylserine (12-methyl-tridecanoyl, iso-C14) | cytoplasm | 2.7.8.8 | HJ84_RS23670 | -
isotetradecanoyl-phosphatidylserine decarboxylase | H+ + Phosphatidylserine (12-methyl-tridecanoyl, iso-C14) -> CO2 + Phosphatidylethanolamine (12-methyl-tridecanoyl, iso-C14) | cytoplasm | 4.1.1.65 | HJ84_RS23665 | -
isopentadecanoyl-1-acylglycerol-3-phosphate O-acyltransferase | 1-isopentadecanoyl-sn-glycerol 3-phosphate (13-methyl-tetradecanoyl, iso-C15) + fa3coa,Iso-C15:0 CoA Isopentadecanoyl-CoA -> CoA + H+ + 1,2-diisopentadecanoyl-sn-glycerol 3-phosphate (13-methyl-tetradecanoyl, iso-C15) | cytoplasm | 2.3.1.51 | HJ84_RS04070 or HJ84_RS20220 or HJ84_RS04075 or HJ84_RS22200 or HJ84_RS0125590 | -
isopentadecanoyl-phosphatidate cytidylyltransferase | CTP + H+ + 1,2-diisopentadecanoyl-sn-glycerol 3-phosphate (13-methyl-tetradecanoyl, iso-C15) -> CDP-1,2-diisopentadecanoylglycerol (13-methyl-tetradecanoyl, iso-C15) + Diphosphate | cytoplasm | 2.7.7.41 | HJ84_RS13480 | -
isopentadecanoyl-CDPdiacylglycerol-serine O-phosphatidyltransferase | CDP-1,2-diisopentadecanoylglycerol (13-methyl-tetradecanoyl, iso-C15) + L-serine -> CMP + H+ + Phosphatidylserine (13-methyl-tetradecanoyl, iso-C15) | cytoplasm | 2.7.8.8 | HJ84_RS23670 | -
isopentadecanoyl-phosphatidylserine decarboxylase | H+ + Phosphatidylserine (13-methyl-tetradecanoyl, iso-C15) -> CO2 + Phosphatidylethanolamine (13-methyl-tetradecanoyl, iso-C15) | cytoplasm | 4.1.1.65 | HJ84_RS23665 | -
isohexadecanoyl-1-acylglycerol-3-phosphate O-acyltransferase | 1-isohexadecanoyl-sn-glycerol 3-phosphate (14-methyl-pentadecanoyl, iso-C16) + fa6coa,Iso-C16:0 CoA Isohexadecanoyl-CoA -> CoA + H+ + 1,2-diisohexadecanoyl-sn-glycerol 3-phosphate (14-methyl-pentadecanoyl, iso-C16) | cytoplasm | 2.3.1.51 | HJ84_RS04070 or HJ84_RS20220 or HJ84_RS04075 or HJ84_RS0125590 or HJ84_RS22200 | -
isohexadecanoyl-phosphatidate cytidylyltransferase | CTP + H+ + 1,2-diisohexadecanoyl-sn-glycerol 3-phosphate (14-methyl-pentadecanoyl, iso-C16) -> CDP-1,2-diisohexadecanoylglycerol (14-methyl-pentadecanoyl, iso-C16) + Diphosphate | cytoplasm | 2.7.7.41 | HJ84_RS13480 | -
isohexadecanoyl-CDPdiacylglycerol-serine O-phosphatidyltransferase | CDP-1,2-diisohexadecanoylglycerol (14-methyl-pentadecanoyl, iso-C16) + L-serine -> CMP + H+ + Phosphatidylserine (14-methyl-pentadecanoyl, iso-C16) | cytoplasm | 2.7.8.8 | HJ84_RS23670 | -
isohexadecanoyl-phosphatidylserine decarboxylase | H+ + Phosphatidylserine (14-methyl-pentadecanoyl, iso-C16) -> CO2 + Phosphatidylethanolamine (14-methyl-pentadecanoyl, iso-C16) | cytoplasm | 4.1.1.65 | HJ84_RS23665 | -
anteisopentadecanoyl-1-acylglycerol-3-phosphate O-acyltransferase | 1-anteisopentadecanoyl-sn-glycerol 3-phosphate (12-methyl-tetradecanoyl, anteiso-C15) + fa4coa,Anteiso-C15:0 CoA Anteisopentadecanoyl-CoA -> CoA + H+ + 1,2-dianteisopentadecanoyl-sn-glycerol 3-phosphate (12-methyl-tetradecanoyl, anteiso-C15) | cytoplasm | 2.3.1.51 | HJ84_RS04070 or HJ84_RS20220 or HJ84_RS04075 or HJ84_RS0125590 or HJ84_RS22200 | -
anteisopentadecanoyl-phosphatidate cytidylyltransferase | CTP + H+ + 1,2-dianteisopentadecanoyl-sn-glycerol 3-phosphate (12-methyl-tetradecanoyl, anteiso-C15) -> CDP-1,2-dianteisopentadecanoylglycerol (12-methyl-tetradecanoyl, anteiso-C15) + Diphosphate | cytoplasm | 2.7.7.41 | HJ84_RS13480 | -
anteisopentadecanoyl-CDPdiacylglycerol-serine O-phosphatidyltransferase | CDP-1,2-dianteisopentadecanoylglycerol (12-methyl-tetradecanoyl, anteiso-C15) + L-serine -> CMP + H+ + Phosphatidylserine (12-methyl-tetradecanoyl, anteiso-C15) | cytoplasm | 2.7.8.8 | HJ84_RS23670 | -
anteisopentadecanoyl-phosphatidylserine decarboxylase | H+ + Phosphatidylserine (12-methyl-tetradecanoyl, anteiso-C15) -> CO2 + Phosphatidylethanolamine (12-methyl-tetradecanoyl, anteiso-C15) | cytoplasm | 4.1.1.65 | HJ84_RS23665 | -
CDP-diacylglycerol synthetase (n-C12:0) | CTP + H+ + 1,2-didodecanoyl-sn-glycerol 3-phosphate -> CDP-1,2-didodecanoylglycerol + Diphosphate | cytoplasm | 2.7.7.41 | HJ84_RS13480 | -
Phosphatidylserine syntase (n-C12:0) | CDP-1,2-didodecanoylglycerol + L-serine -> CMP + H+ + phosphatidylserine (didodecanoyl, n-C12:0) | cytoplasm | 2.7.8.8 | HJ84_RS23670 | -
Phosphatidylserine decarboxylase (n-C12:0) | H+ + phosphatidylserine (didodecanoyl, n-C12:0) -> CO2 + phosphatidylethanolamine (didodecanoyl, n-C12:0) | cytoplasm | 4.1.1.65 | HJ84_RS23665 | -
1-tetradecanoyl-sn-glycerol 3-phosphate O-acyltransferase (n-C14:0) | 1-tetradecanoyl-sn-glycerol 3-phosphate + Myristoyl-ACP (n-C14:0ACP) -> acyl carrier protein + 1,2-ditetradecanoyl-sn-glycerol 3-phosphate | cytoplasm | 2.3.1.51 | HJ84_RS04070 or HJ84_RS20220 or HJ84_RS04075 or HJ84_RS22200 or HJ84_RS0125590 | -
1-tetradec-7-enoyl-sn-glycerol 3-phosphate O-acyltransferase (n-C14:1) | 1-tetradec-7-enoyl-sn-glycerol 3-phosphate + cis-tetradec-7-enoyl-[acyl-carrier protein] (n-C14:1) -> acyl carrier protein + 1,2-ditetradec-7-enoyl-sn-glycerol 3-phosphate | cytoplasm | 2.3.1.51 | HJ84_RS04075 or HJ84_RS0125590 or HJ84_RS22200 or HJ84_RS04070 or HJ84_RS20220 | -
CDP-diacylglycerol synthetase (n-C14:1) | CTP + H+ + 1,2-ditetradec-7-enoyl-sn-glycerol 3-phosphate -> CDP-1,2-ditetradec-7-enoylglycerol + Diphosphate | cytoplasm | 2.7.7.41 | HJ84_RS13480 | -
Phosphatidylserine syntase (n-C14:1) | CDP-1,2-ditetradec-7-enoylglycerol + L-serine -> CMP + H+ + phosphatidylserine (ditetradec-7-enoyl, n-C14:1) | cytoplasm | 2.7.8.8 | HJ84_RS23670 | -
Phosphatidylserine decarboxylase (n-C14:1) | H+ + phosphatidylserine (ditetradec-7-enoyl, n-C14:1) -> CO2 + phosphatidylethanolamine (ditetradec-7-enoyl, n-C14:1) | cytoplasm | 4.1.1.65 | HJ84_RS23665 | -
1-hexadecanoyl-sn-glycerol 3-phosphate O-acyltransferase (n-C16:0) | 1-hexadecanoyl-sn-glycerol 3-phosphate + Palmitoyl-ACP (n-C16:0ACP) -> acyl carrier protein + 1,2-dihexadecanoyl-sn-glycerol 3-phosphate | cytoplasm | 2.3.1.51 | HJ84_RS0125590 or HJ84_RS22200 or HJ84_RS04075 or HJ84_RS20220 or HJ84_RS04070 | -
1-hexadec-7-enoyl-sn-glycerol 3-phosphate O-acyltransferase (n-C16:1) | 1-hexadec-9-enoyl-sn-glycerol 3-phosphate + cis-hexadec-9-enoyl-[acyl-carrier protein] (n-C16:1) -> acyl carrier protein + 1,2-dihexadec-9-enoyl-sn-glycerol 3-phosphate | cytoplasm | 2.3.1.51 | HJ84_RS20220 or HJ84_RS04070 or HJ84_RS0125590 or HJ84_RS22200 or HJ84_RS04075 | -
CDP-diacylglycerol synthetase (n-C16:1) | CTP + H+ + 1,2-dihexadec-9-enoyl-sn-glycerol 3-phosphate -> CDP-1,2-dihexadec-9-enoylglycerol + Diphosphate | cytoplasm | 2.7.7.41 | HJ84_RS13480 | -
Phosphatidylserine syntase (n-C16:1) | CDP-1,2-dihexadec-9-enoylglycerol + L-serine -> CMP + H+ + phosphatidylserine (dihexadec-9-enoyl, n-C16:1) | cytoplasm | 2.7.8.8 | HJ84_RS23670 | -
Phosphatidylserine decarboxylase (n-C16:1) | H+ + phosphatidylserine (dihexadec-9-enoyl, n-C16:1) -> CO2 + phosphatidylethanolamine (dihexadec-9enoyl, n-C16:1) | cytoplasm | 4.1.1.65 | HJ84_RS23665 | -
1-octadecanoyl-sn-glycerol 3-phosphate O-acyltransferase (n-C18:0) | 1-octadecanoyl-sn-glycerol 3-phosphate + Octadecanoyl-ACP (n-C18:0ACP) -> acyl carrier protein + 1,2-dioctadecanoyl-sn-glycerol 3-phosphate | cytoplasm | 2.3.1.51 | HJ84_RS20220 or HJ84_RS04070 or HJ84_RS22200 or HJ84_RS0125590 or HJ84_RS04075 | -
1-octadec-7-enoyl-sn-glycerol 3-phosphate O-acyltransferase (n-C18:1) | 1-octadec-11-enoyl-sn-glycerol 3-phosphate + cis-octadec-11-enoyl-[acyl-carrier protein] (n-C18:1) -> acyl carrier protein + 1,2-dioctadec-11-enoyl-sn-glycerol 3-phosphate | cytoplasm | 2.3.1.51 | HJ84_RS0125590 or HJ84_RS22200 or HJ84_RS04075 or HJ84_RS20220 or HJ84_RS04070 | -
CDP-diacylglycerol synthetase (n-C18:1) | CTP + H+ + 1,2-dioctadec-11-enoyl-sn-glycerol 3-phosphate -> CDP-1,2-dioctadec-11-enoylglycerol + Diphosphate | cytoplasm | 2.7.7.41 | HJ84_RS13480 | -
Phosphatidylserine syntase (n-C18:1) | CDP-1,2-dioctadec-11-enoylglycerol + L-serine -> CMP + H+ + phosphatidylserine (dioctadec-11-enoyl, n-C18:1) | cytoplasm | 2.7.8.8 | HJ84_RS23670 | -
Phosphatidylserine decarboxylase (n-C18:1) | H+ + phosphatidylserine (dioctadec-11-enoyl, n-C18:1) -> CO2 + phosphatidylethanolamine (dioctadec-11-enoyl, n-C18:1) | cytoplasm | 4.1.1.65 | HJ84_RS23665 | -
6-carboxyhexanoate-CoA ligase | ATP + CoA + Pimelate -> AMP + Pimeloyl-CoA + Diphosphate | cytoplasm | 6.2.1.14 | - | -
diacylglycerol kinase (n-C18:0) | 1,2-Diacyl-sn-glycerol (dioctadecanoyl, n-C18:0) + ATP -> ADP + H+ + 1,2-dioctadecanoyl-sn-glycerol 3-phosphate | cytoplasm | 2.7.1.107 | - | -
Glycerophosphodiester Phosphodiesterase (Glycerophosphocholine) | sn-Glycero-3-phosphocholine + H2O -> Choline + Glycerol 3-phosphate + H+ | cytoplasm | 3.1.4.2, 3.1.4.46 | HJ84_RS23985 or HJ84_RS04270 | -
Lysophospholipase L1 (2-acylglycerophosphotidate, n-C12:0) | 1-acyl-sn-glycerol 3-phosphate(2-) + H2O -> laurate + Glycerol 3-phosphate + H+ | cytoplasm | 3.1.1.5 | HJ84_RS07125 or HJ84_RS06590 or HJ84_RS13605 | -
Lysophospholipase L1 (2-acylglycerophosphotidate, n-C14:0) | 1-tetradecanoyl-sn-glycerol 3-phosphate + H2O -> Glycerol 3-phosphate + H+ + tetradecanoate (n-C14:0) | cytoplasm | 3.1.1.5 | HJ84_RS13605 or HJ84_RS06590 or HJ84_RS07125 | -
Lysophospholipase L1 (2-acylglycerophosphotidate, n-C14:1) | 1-tetradec-7-enoyl-sn-glycerol 3-phosphate + H2O -> Glycerol 3-phosphate + H+ + tetradecenoate (n-C14:1) | cytoplasm | 3.1.1.5 | HJ84_RS06590 or HJ84_RS07125 or HJ84_RS13605 | -
Lysophospholipase L1 (2-acylglycerophosphotidate, n-C16:0) | 1-hexadecanoyl-sn-glycerol 3-phosphate + H2O -> Glycerol 3-phosphate + H+ + Hexadecanoate (n-C16:0) | cytoplasm | 3.1.1.5 | HJ84_RS13605 or HJ84_RS06590 or HJ84_RS07125 | -
Lysophospholipase L1 (2-acylglycerophosphotidate, n-C16:1) | 1-hexadec-9-enoyl-sn-glycerol 3-phosphate + H2O -> Glycerol 3-phosphate + H+ + Hexadecenoate (n-C16:1) | cytoplasm | 3.1.1.5 | HJ84_RS06590 or HJ84_RS07125 or HJ84_RS13605 | -
Lysophospholipase L1 (2-acylglycerophosphotidate, n-C18:0) | 1-octadecanoyl-sn-glycerol 3-phosphate + H2O -> Glycerol 3-phosphate + H+ + octadecanoate (n-C18:0) | cytoplasm | 3.1.1.5 | HJ84_RS07125 or HJ84_RS06590 or HJ84_RS13605 | -
Lysophospholipase L1 (2-acylglycerophosphotidate, n-C18:1) | 1-octadec-11-enoyl-sn-glycerol 3-phosphate + H2O -> Glycerol 3-phosphate + H+ + octadecenoate (n-C18:1) | cytoplasm | 3.1.1.5 | HJ84_RS13605 or HJ84_RS06590 or HJ84_RS07125 | -
Lysophospholipase L1 (2-acylglycerophosphoethanolamine, n-C12:0) | 1-Acyl-sn-glycero-3-phosphoethanolamine (n-C12:0) + H2O -> laurate + sn-Glycero-3-phosphoethanolamine + H+ | cytoplasm | 3.1.1.5 | HJ84_RS13605 or HJ84_RS06590 or HJ84_RS07125 | -
Glycerophosphodiester phosphodiesterase (Glycerophosphoethanolamine) | sn-Glycero-3-phosphoethanolamine + H2O -> Ethanolamine + Glycerol 3-phosphate + H+ | cytoplasm | 3.1.4.46 | HJ84_RS23985 or HJ84_RS04270 | -
Lysophospholipase L1 (2-acylglycerophosphoethanolamine, n-C14:0) | 1-Acyl-sn-glycero-3-phosphoethanolamine (n-C14:0) + H2O -> sn-Glycero-3-phosphoethanolamine + H+ + tetradecanoate (n-C14:0) | cytoplasm | 3.1.1.5 | HJ84_RS06590 or HJ84_RS13605 or HJ84_RS07125 | -
Lysophospholipase L1 (2-acylglycerophosphoethanolamine, n-C14:1) | 1-Acyl-sn-glycero-3-phosphoethanolamine (n-C14:1) + H2O -> sn-Glycero-3-phosphoethanolamine + H+ + tetradecenoate (n-C14:1) | cytoplasm | 3.1.1.5 | HJ84_RS06590 or HJ84_RS13605 or HJ84_RS07125 | -
Lysophospholipase L1 (2-acylglycerophosphoethanolamine, n-C16:0) | 1-Acyl-sn-glycero-3-phosphoethanolamine (n-C16:0) + H2O -> sn-Glycero-3-phosphoethanolamine + H+ + Hexadecanoate (n-C16:0) | cytoplasm | 3.1.1.5 | HJ84_RS06590 or HJ84_RS13605 or HJ84_RS07125 | -
Lysophospholipase L1 (2-acylglycerophosphoethanolamine, n-C16:1) | 1-Acyl-sn-glycero-3-phosphoethanolamine (n-C16:1) + H2O -> sn-Glycero-3-phosphoethanolamine + H+ + Hexadecenoate (n-C16:1) | cytoplasm | 3.1.1.5 | HJ84_RS07125 or HJ84_RS06590 or HJ84_RS13605 | -
Lysophospholipase L1 (2-acylglycerophosphoethanolamine, n-C18:0) | 1-Acyl-sn-glycero-3-phosphoethanolamine (n-C18:0) + H2O -> sn-Glycero-3-phosphoethanolamine + H+ + octadecanoate (n-C18:0) | cytoplasm | 3.1.1.5 | HJ84_RS13605 or HJ84_RS06590 or HJ84_RS07125 | -
Lysophospholipase L1 (2-acylglycerophosphoethanolamine, n-C18:1) | 1-Acyl-sn-glycero-3-phosphoethanolamine (n-C18:1) + H2O -> sn-Glycero-3-phosphoethanolamine + H+ + octadecenoate (n-C18:1) | cytoplasm | 3.1.1.5 | HJ84_RS13605 or HJ84_RS06590 or HJ84_RS07125 | -
Lysophospholipase L1 (2-acylglycerophosphoglycerol, n-C12:0) | 1-Acyl-sn-glycero-3-phosphoglycerol (n-C12:0) + H2O -> laurate + Glycerophosphoglycerol + H+ | cytoplasm | 3.1.1.5 | HJ84_RS13605 or HJ84_RS06590 or HJ84_RS07125 | -
Glycerophosphodiester phosphodiesterase (Glycerophosphoglycerol) | Glycerophosphoglycerol + H2O -> Glycerol 3-phosphate + Glycerol + H+ | cytoplasm | 3.1.4.46 | HJ84_RS23985 or HJ84_RS04270 | -
Lysophospholipase L1 (2-acylglycerophosphoglycerol, n-C14:0) | 1-Acyl-sn-glycero-3-phosphoglycerol (n-C14:0) + H2O -> Glycerophosphoglycerol + H+ + tetradecanoate (n-C14:0) | cytoplasm | 3.1.1.5 | HJ84_RS13605 or HJ84_RS06590 or HJ84_RS07125 | -
Lysophospholipase L1 (2-acylglycerophosphoglycerol, n-C14:1) | 1-Acyl-sn-glycero-3-phosphoglycerol (n-C14:1) + H2O -> Glycerophosphoglycerol + H+ + tetradecenoate (n-C14:1) | cytoplasm | 3.1.1.5 | HJ84_RS13605 or HJ84_RS06590 or HJ84_RS07125 | -
Lysophospholipase L1 (2-acylglycerophosphoglycerol, n-C16:0) | 1-Acyl-sn-glycero-3-phosphoglycerol (n-C16:0) + H2O -> Glycerophosphoglycerol + H+ + Hexadecanoate (n-C16:0) | cytoplasm | 3.1.1.5 | HJ84_RS06590 or HJ84_RS07125 or HJ84_RS13605 | -
Lysophospholipase L1 (2-acylglycerophosphoglycerol, n-C16:1) | 1-Acyl-sn-glycero-3-phosphoglycerol (n-C16:1) + H2O -> Glycerophosphoglycerol + H+ + Hexadecenoate (n-C16:1) | cytoplasm | 3.1.1.5 | HJ84_RS07125 or HJ84_RS06590 or HJ84_RS13605 | -
Lysophospholipase L1 (2-acylglycerophosphoglycerol, n-C18:0) | 1-Acyl-sn-glycero-3-phosphoglycerol (n-C18:0) + H2O -> Glycerophosphoglycerol + H+ + octadecanoate (n-C18:0) | cytoplasm | 3.1.1.5 | HJ84_RS06590 or HJ84_RS07125 or HJ84_RS13605 | -
Lysophospholipase L1 (2-acylglycerophosphoglycerol, n-C18:1) | 1-Acyl-sn-glycero-3-phosphoglycerol (n-C18:1) + H2O -> Glycerophosphoglycerol + H+ + octadecenoate (n-C18:1) | cytoplasm | 3.1.1.5 | HJ84_RS07125 or HJ84_RS06590 or HJ84_RS13605 | -
Lysophospholipase L2 (2-acylglycerophosphotidate, n-C12:0) | 2-dodecanoyl-sn-glycerol 3-phosphate + H2O -> laurate + Glycerol 3-phosphate + 2 H+ | cytoplasm | 3.1.1.5 | HJ84_RS06590 or HJ84_RS07125 or HJ84_RS13605 | -
Lysophospholipase L2 (2-acylglycerophosphotidate, n-C14:0) | 2-tetradecanoyl-sn-glycerol 3-phosphate + H2O -> Glycerol 3-phosphate + 2 H+ + tetradecanoate (n-C14:0) | cytoplasm | 3.1.1.5 | HJ84_RS06590 or HJ84_RS13605 or HJ84_RS07125 | -
Lysophospholipase L2 (2-acylglycerophosphotidate, n-C14:1) | 2-tetradec-7-enoyl-sn-glycerol 3-phosphate + H2O -> Glycerol 3-phosphate + 2 H+ + tetradecenoate (n-C14:1) | cytoplasm | 3.1.1.5 | HJ84_RS06590 or HJ84_RS07125 or HJ84_RS13605 | -
Lysophospholipase L2 (2-acylglycerophosphotidate, n-C16:0) | 2-hexadecanoyl-sn-glycerol 3-phosphate + H2O -> Glycerol 3-phosphate + 2 H+ + Hexadecanoate (n-C16:0) | cytoplasm | 3.1.1.5 | HJ84_RS06590 or HJ84_RS13605 or HJ84_RS07125 | -
Lysophospholipase L2 (2-acylglycerophosphotidate, n-C16:1) | 2-hexadec-9-enoyl-sn-glycerol 3-phosphate + H2O -> Glycerol 3-phosphate + 2 H+ + Hexadecenoate (n-C16:1) | cytoplasm | 3.1.1.5 | HJ84_RS07125 or HJ84_RS06590 or HJ84_RS13605 | -
Lysophospholipase L2 (2-acylglycerophosphotidate, n-C18:0) | 2-octadecanoyl-sn-glycerol 3-phosphate + H2O -> Glycerol 3-phosphate + 2 H+ + octadecanoate (n-C18:0) | cytoplasm | 3.1.1.5 | HJ84_RS06590 or HJ84_RS13605 or HJ84_RS07125 | -
Lysophospholipase L2 (2-acylglycerophosphotidate, n-C18:1) | 2-octadec-11-enoyl-sn-glycerol 3-phosphate + H2O -> Glycerol 3-phosphate + 2 H+ + octadecenoate (n-C18:1) | cytoplasm | 3.1.1.5 | HJ84_RS06590 or HJ84_RS13605 or HJ84_RS07125 | -
Lysophospholipase L2 (2-acylglycerophosphoethanolamine, n-C12:0) | 2-Acyl-sn-glycero-3-phosphoethanolamine (n-C12:0) + H2O -> laurate + sn-Glycero-3-phosphoethanolamine + H+ | cytoplasm | 3.1.1.5 | HJ84_RS13605 or HJ84_RS06590 or HJ84_RS07125 | -
Lysophospholipase L2 (2-acylglycerophosphoethanolamine, n-C14:0) | 2-Acyl-sn-glycero-3-phosphoethanolamine (n-C14:0) + H2O -> sn-Glycero-3-phosphoethanolamine + H+ + tetradecanoate (n-C14:0) | cytoplasm | 3.1.1.5 | HJ84_RS13605 or HJ84_RS06590 or HJ84_RS07125 | -
Lysophospholipase L2 (2-acylglycerophosphoethanolamine, n-C14:1) | 2-Acyl-sn-glycero-3-phosphoethanolamine (n-C14:1) + H2O -> sn-Glycero-3-phosphoethanolamine + H+ + tetradecenoate (n-C14:1) | cytoplasm | 3.1.1.5 | HJ84_RS07125 or HJ84_RS06590 or HJ84_RS13605 | -
Lysophospholipase L2 (2-acylglycerophosphoethanolamine, n-C16:0) | 2-Acyl-sn-glycero-3-phosphoethanolamine (n-C16:0) + H2O -> sn-Glycero-3-phosphoethanolamine + H+ + Hexadecanoate (n-C16:0) | cytoplasm | 3.1.1.5 | HJ84_RS13605 or HJ84_RS06590 or HJ84_RS07125 | -
Lysophospholipase L2 (2-acylglycerophosphoethanolamine, n-C16:1) | 2-Acyl-sn-glycero-3-phosphoethanolamine (n-C16:1) + H2O -> sn-Glycero-3-phosphoethanolamine + H+ + Hexadecenoate (n-C16:1) | cytoplasm | 3.1.1.5 | HJ84_RS06590 or HJ84_RS13605 or HJ84_RS07125 | -
Lysophospholipase L2 (2-acylglycerophosphoethanolamine, n-C18:0) | 2-Acyl-sn-glycero-3-phosphoethanolamine (n-C18:0) + H2O -> sn-Glycero-3-phosphoethanolamine + H+ + octadecanoate (n-C18:0) | cytoplasm | 3.1.1.5 | HJ84_RS06590 or HJ84_RS07125 or HJ84_RS13605 | -
Lysophospholipase L2 (2-acylglycerophosphoethanolamine, n-C18:1) | 2-Acyl-sn-glycero-3-phosphoethanolamine (n-C18:1) + H2O -> sn-Glycero-3-phosphoethanolamine + H+ + octadecenoate (n-C18:1) | cytoplasm | 3.1.1.5 | HJ84_RS07125 or HJ84_RS06590 or HJ84_RS13605 | -
Lysophospholipase L2 (2-acylglycerophosphoglycerol, n-C12:0) | 2-Acyl-sn-glycero-3-phosphoglycerol (n-C12:0) + H2O -> laurate + Glycerophosphoglycerol + H+ | cytoplasm | 3.1.1.5 | HJ84_RS06590 or HJ84_RS07125 or HJ84_RS13605 | -
Lysophospholipase L2 (2-acylglycerophosphoglycerol, n-C14:0) | 2-Acyl-sn-glycero-3-phosphoglycerol (n-C14:0) + H2O -> Glycerophosphoglycerol + H+ + tetradecanoate (n-C14:0) | cytoplasm | 3.1.1.5 | HJ84_RS06590 or HJ84_RS07125 or HJ84_RS13605 | -
Lysophospholipase L2 (2-acylglycerophosphoglycerol, n-C14:1) | 2-Acyl-sn-glycero-3-phosphoglycerol (n-C14:1) + H2O -> Glycerophosphoglycerol + H+ + tetradecenoate (n-C14:1) | cytoplasm | 3.1.1.5 | HJ84_RS07125 or HJ84_RS06590 or HJ84_RS13605 | -
Lysophospholipase L2 (2-acylglycerophosphoglycerol, n-C16:0) | 2-Acyl-sn-glycero-3-phosphoglycerol (n-C16:0) + H2O -> Glycerophosphoglycerol + H+ + Hexadecanoate (n-C16:0) | cytoplasm | 3.1.1.5 | HJ84_RS06590 or HJ84_RS13605 or HJ84_RS07125 | -
Lysophospholipase L2 (2-acylglycerophosphoglycerol, n-C16:1) | 2-Acyl-sn-glycero-3-phosphoglycerol (n-C16:1) + H2O -> Glycerophosphoglycerol + H+ + Hexadecenoate (n-C16:1) | cytoplasm | 3.1.1.5 | HJ84_RS13605 or HJ84_RS06590 or HJ84_RS07125 | -
Lysophospholipase L2 (2-acylglycerophosphoglycerol, n-C18:0) | 2-Acyl-sn-glycero-3-phosphoglycerol (n-C18:0) + H2O -> Glycerophosphoglycerol + H+ + octadecanoate (n-C18:0) | cytoplasm | 3.1.1.5 | HJ84_RS13605 or HJ84_RS06590 or HJ84_RS07125 | -
Lysophospholipase L2 (2-acylglycerophosphoglycerol, n-C18:1) | 2-Acyl-sn-glycero-3-phosphoglycerol (n-C18:1) + H2O -> Glycerophosphoglycerol + H+ + octadecenoate (n-C18:1) | cytoplasm | 3.1.1.5 | HJ84_RS06590 or HJ84_RS13605 or HJ84_RS07125 | -

Genes: HJ84_RS21825, HJ84_RS21355, HJ84_RS19230, HJ84_RS21970, HJ84_RS04075, HJ84_RS0125590, HJ84_RS22200, HJ84_RS04070, HJ84_RS20220, HJ84_RS04440, HJ84_RS13480, HJ84_RS12905, HJ84_RS09510, HJ84_RS24750, HJ84_RS23985, HJ84_RS04270, HJ84_RS07125, HJ84_RS06590, HJ84_RS13605, HJ84_RS02325, HJ84_RS14025, HJ84_RS20505, HJ84_RS23665, HJ84_RS23670

Subsystem: Glycerophospholipid metabolism